# De Novo Triacylglycerol Biosynthesis TG(16:0/22:4(7Z,10Z,13Z,16Z)/18:0) (SMP0018046, PW018921)

Organism: Homo sapiens
Category: Metabolite Pathway / Metabolic

## Description
A triglyceride (TG, triacylglycerol, TAG, or triacylglyceride) is an ester derived from glycerol and three fatty acids. Triglycerides are the main constituents of body fat in humans and other animals, as well as vegetable fat. They are also present in the blood to enable the bidirectional transference of adipose fat and blood glucose from the liver, and are a major component of human skin oils. (Wikipedia) De novo biosynthesis of triglycerides is also known as the phosphatidic acid pathway, and it is mainly associated with the liver and adipose tissue. All membrane-localized enzymes are coloured dark green in the image. First, dihydroxyacetone phosphate (or glycerone phosphate) from glycolysis is used by the cytosolic enzyme glycerol-3-phosphate dehydrogenase [NAD(+)] to synthesize sn-glycerol 3-phosphate. Second, the mitochondrial outer membrane enzyme glycerol-3-phosphate acyltransferase esterifies an acyl-group to the sn-1 position of sn-glycerol 3-phosphate to form 1-acyl-sn-glycerol 3-phosphate (lysophosphatidic acid or LPA). The next three steps are localized to the endoplasmic reticulum membrane. The enzyme 1-acyl-sn-glycerol-3-phosphate acyltransferase converts LPA into phosphatidic acid (1,2-diacyl-sn-glycerol 3-phosphate) by esterifying an acyl-group to the sn-2 position of the glycerol backbone. Next, magnesium-dependent phosphatidate phosphatase catalyzes the conversion of phosphatidic acid into diacylglycerol. Last, the enzyme diacylglycerol O-acyltransferase synthesizes triacylglycerol from diacylglycerol and a fatty acyl-CoA.

## Steps
1. NADH + Dihydroxyacetone phosphate + Hydrogen Ion => NAD + Glycerol 3-phosphate; catalysed by Glycerol-3-phosphate dehydrogenase [NAD(+)], cytoplasmic (GPD1)
2. Palmityl-CoA + Glycerol 3-phosphate => Coenzyme A + LPA(16:0/0:0); catalysed by Glycerol-3-phosphate acyltransferase 1, mitochondrial (GPAM)
3. LPA(16:0/0:0) + Adrenoyl-CoA => Coenzyme A + PA(16:0/22:4(7Z,10Z,13Z,16Z)); catalysed by 1-acyl-sn-glycerol-3-phosphate acyltransferase alpha (AGPAT1)
4. PA(16:0/22:4(7Z,10Z,13Z,16Z)) + Water => DG(16:0/22:4(7Z,10Z,13Z,16Z)/0:0) + Phosphate; catalysed by Phosphatidate phosphatase LPIN1 (LPIN1)
5. DG(16:0/22:4(7Z,10Z,13Z,16Z)/0:0) + Stearoyl-CoA => TG(16:0/22:4(7Z,10Z,13Z,16Z)/18:0) + Coenzyme A; catalysed by Diacylglycerol O-acyltransferase 1 (DGAT1)

## Linked pathways
Glycolysis via Dihydroxyacetone phosphate

## Proteins
Glycerol-3-phosphate acyltransferase 1, mitochondrial (GPAM, Q9HCL2); Glycerol-3-phosphate dehydrogenase [NAD(+)], cytoplasmic (GPD1, P21695); 1-acyl-sn-glycerol-3-phosphate acyltransferase alpha (AGPAT1, Q99943); Diacylglycerol O-acyltransferase 1 (DGAT1, O75907); Phosphatidate phosphatase LPIN1 (LPIN1, Q14693)

## Metabolites
Adrenoyl-CoA; Coenzyme A; DG(16:0/22:4(7Z,10Z,13Z,16Z)/0:0); Dihydroxyacetone phosphate; Glycerol 3-phosphate; Hydrogen Ion; LPA(16:0/0:0); NAD; NADH; PA(16:0/22:4(7Z,10Z,13Z,16Z)); Palmityl-CoA; Phosphate; Stearoyl-CoA; TG(16:0/22:4(7Z,10Z,13Z,16Z)/18:0); Water

## References
PMID 18238778, PMID 21873652, PMID 16214399, PMID 8944226, PMID 24549054, PMID 7772607, PMID 14702039, PMID 17974005